ModelinRefCondition_phllqne_c (bgoli/cbmpy-dev): Reactions with no subsystem
Organism: an organism or community that the file does not name
47 reactions.

1. BiomassLipid
   0.13211 Digalactosyl-diacylglycerol(n-C16) + 0.009757 Digalactosyl-diacylglycerol(n-C16_1) + 0.00226 Digalactosyl-diacylglycerol(n-C18_0) + 0.002953 Digalactosyl-diacylglycerol(n-C18_1) + 0.002953 Digalactosyl-diacylglycerol(n-C18_1) + 0.033727 Digalactosyl-diacylglycerol(n-C18_2) + 0.073361 Digalactosyl-diacylglycerol(n-C18_3) + 0.000963 Digalactosyl-diacylglycerol(n-C18_3) + 0.00398 Digalactosyl-diacylglycerol(n-C18_4) + 0.192938 1,2-Diacyl-3-beta-D-galactosyl-sn-glycerol (n-C16) + 0.01123 1,2-Diacyl-3-beta-D-galactosyl-sn-glycerol (n-C16_1) + 0.000497 1,2-Diacyl-3-beta-D-galactosyl-sn-glycerol (n-C18_0) + 0.004602 1,2-Diacyl-3-beta-D-galactosyl-sn-glycerol (n-C18_1) + 0.004602 1,2-Diacyl-3-beta-D-galactosyl-sn-glycerol (n-C18_1) + 0.061434 1,2-Diacyl-3-beta-D-galactosyl-sn-glycerol (n-C18_2) + 0.091587 1,2-Diacyl-3-beta-D-galactosyl-sn-glycerol (n-C18_3) + 0.00046 1,2-Diacyl-3-beta-D-galactosyl-sn-glycerol (n-C18_3) + 0.002761 1,2-Diacyl-3-beta-D-galactosyl-sn-glycerol (n-C18_4) + 0.05087 Phosphatidylglycerol (dihexadecanoyl, n-C16_0) + 0.000867 Phosphatidylglycerol (dihexadec-9-enoyl, n-C16_1) + 0.001744 Phosphatidylglycerol (dioctadecanoyl, n-C18_0) + 0.003246 Phosphatidylglycerol (dioctadec-9-enoyl, n-C18_1) + 0.003246 Phosphatidylglycerol (dioctadec-enoyl, n-C18_1) + 0.032967 Phosphatidylglycerol (dioctadec-9-12-dienoyl, n-C18_2) + 6e-06 Phosphatidylglycerol (dioctadec-6-9-12-trienoyl, n-C18_3) + 0.008236 Phosphatidylglycerol (dioctadec-9-12-15-trienoyl, n-C18_3) + 6e-06 Phosphatidylglycerol (dioctadec-6-9-12-15-tetraenoyl, n-C18_4) + 0.151958 Sulfoquinovosyldiacylglycerol (n-C16_0) + 0.017555 Sulfoquinovosyldiacylglycerol (n-C16_1) + 0.003336 Sulfoquinovosyldiacylglycerol (n-C18_0) + 0.01952 Sulfoquinovosyldiacylglycerol (n-C18_1) + 0.01952 Sulfoquinovosyldiacylglycerol (n-C18_1) + 0.051887 Sulfoquinovosyldiacylglycerol (n-C18_2) + 0.001606 Sulfoquinovosyldiacylglycerol (n-C18_3) + 0.002224 Sulfoquinovosyldiacylglycerol (n-C18_3) + 6e-06 Sulfoquinovosyldiacylglycerol (n-C18_4) -> Biomass Lipid  (cytosol)

2. BiomassMixo
   4.60008 Biomass Protein [cytosol] + 0.100827 Biomass DNA [cytosol] + 0.530238 Biomass RNA [cytosol] + 0.025228 Biomass Peptidoglycan [periplasm] + 0.025228 Biomass LPS [cytosol] + 0.157195 Biomass Lipid [cytosol] + 0.0684302 Biomass Soluble Pool [cytosol] + 0.232742 Biomass Ion [cytosol] + 0.0109472 Biomass Pigment [cytosol] + 16.8801 ATP [cytosol] + 12.28 H2O [cytosol] -> 16.8801 ADP [cytosol] + 16.8801 H+ [cytosol] + 16.8725 Phosphate [cytosol]

3. BiomassHetero
   4.60008 Biomass Protein [cytosol] + 0.100827 Biomass DNA [cytosol] + 0.530238 Biomass RNA [cytosol] + 0.025228 Biomass Peptidoglycan [periplasm] + 0.025228 Biomass LPS [cytosol] + 0.157195 Biomass Lipid [cytosol] + 0.0684302 Biomass Soluble Pool [cytosol] + 0.232742 Biomass Ion [cytosol] + 0.0109472 Biomass Pigment [cytosol] + 17.7001 ATP [cytosol] + 13.1 H2O [cytosol] -> 17.7001 ADP [cytosol] + 17.7001 H+ [cytosol] + 17.6925 Phosphate [cytosol]

4. BiomassAuto
   4.60008 Biomass Protein [cytosol] + 0.100827 Biomass DNA [cytosol] + 0.530238 Biomass RNA [cytosol] + 0.025228 Biomass Peptidoglycan [periplasm] + 0.025228 Biomass LPS [cytosol] + 0.157195 Biomass Lipid [cytosol] + 0.0684302 Biomass Soluble Pool [cytosol] + 0.232742 Biomass Ion [cytosol] + 0.0109472 Biomass Pigment [cytosol] + 0.21031 Biomass Glycogen [cytosol] + 31.8401 ATP [cytosol] + 27.24 H2O [cytosol] -> 31.8401 ADP [cytosol] + 31.8401 H+ [cytosol] + 31.8325 Phosphate [cytosol]

5. BiomassGlycogen
   Glycogen -> Biomass Glycogen  (cytosol)

6. DNA (cytosine-5-)-methyltransferase (DNAMT_syn)
   S-Adenosyl-L-methionine + DNA -> H+ + S-Adenosyl-L-homocysteine + DNA 5-methylcytosine  (cytosol)

7. hydroxypyruvate reductase (NADH) (HPYRR2_syn)
   H+ + NADH + Hydroxypyruvate -> NAD+ + (R)-Glycerate  (cytosol)

8. aldehyde dehydrogenase (acetaldehyde, NAD) (ALDD2xr)
   NAD+ + H2O + Acetaldehyde <-> 2 H+ + NADH + Acetate  (cytosol)

9. ornithine transacetylase reversible (ORNTACr)
   L-Glutamate + N2-Acetyl-L-ornithine <-> N-Acetyl-L-glutamate + Ornithine  (cytosol)

10. MNXR6118
   dTDPglucose <-> dTDPgalactose  (cytosol)

11. MNXR33817
   CTP + D-Glucose 1-phosphate + H+ -> CDPglucose + Diphosphate  (cytosol)

12. acetohydroxy acid isomeroreductase (KARA1i)
   H+ + NADPH + (S)-2-Acetolactate -> NADP+ + (R)-2,3-Dihydroxy-3-methylbutanoate  (cytosol)

13. acetyl-CoA carboxylase, reversible reaction (ACCOACr)
   ATP + Acetyl-CoA + Bicarbonate <-> ADP + H+ + Malonyl-CoA + Phosphate  (cytosol)

14. BiomassSolubleP
   0.309673 Chlorophyll a + 0.0032588 5-Methyltetrahydrofolate + 0.000782257 Undecaprenyl diphosphate + 0.0985574 Spermidine + 0.0240303 Phylloquinone + 0.00143602 Succinyl-CoA + 0.00326318 5,10-Methylenetetrahydrofolate + 0.0032588 Reduced glutathione + 0.0032588 Heme O + 0.0032588 Heme A + 0.00326362 Protoheme + 0.00326318 FAD + 0.0032588 S-Adenosyl-L-methionine + 0.000652738 NADH + 0.0261098 NAD+ + 0.0048955 NADPH + 0.00163188 NADP+ + 0.00407715 Acetyl-CoA + 0.000456918 Malonyl-CoA + 0.00244775 CoA + 0.00326362 Riboflavin + 0.0032588 Adenosylcobalamin + 0.486189 Putrescine + 0.0032588 10-Formyltetrahydrofolate + 0.00326362 5,6,7,8-Tetrahydrofolate + 0.0032588 chorismate -> Biomass Soluble Pool  (cytosol)

15. B-ketotiolase (BKTIO_syn)
   2 Acetyl-CoA -> Acetoacetyl-CoA + CoA  (cytosol)

16. thiamine-phosphate kinase (TMPKr)
   ATP + Thiamin monophosphate <-> ADP + Thiamine diphosphate  (cytosol)

17. MNXR7081
   5-Guanidino-2-oxopentanoate -> 4-Guanidinobutanal + CO2  (cytosol)

18. 1-(5-phosphoribosyl)-5-[(5-phosphoribosylamino)methylideneamino)imidazole-4-carboxamide isomerase (irreversible) (PRMICIi)
   1-(5-Phosphoribosyl)-5-[(5-phosphoribosylamino)methylideneamino]imidazole-4-carboxamide -> 5-[(5-phospho-1-deoxyribulos-1-ylamino)methylideneamino]-1-(5-phosphoribosyl)imidazole-4-carboxamide  (cytosol)

19. ferredoxin_thioredoxin reductase (FTR), EC 1.8.7.2
   2 H+ + 2 Reduced ferredoxin + Oxidized thioredoxin -> 2 Oxidized ferredoxin + Reduced thioredoxin  (cytosol)

20. 23BDD
   R-Acetoin + NADPH + H+ <-> NADP+ + butane-2,3-diol  (cytosol)

21. ketol-acid reductoisomerase (2-Aceto-2-hydroxybutanoate) (KARA2i)
   H+ + NADPH + (S)-2-Aceto-2-hydroxybutanoate -> NADP+ + (R)-2,3-Dihydroxy-3-methylpentanoate  (cytosol)

22. MNXR15637
   5,10-Methenyltetrahydrofolate + N1-(5-Phospho-D-ribosyl)glycinamide + H2O -> 2 H+ + 5,6,7,8-Tetrahydrofolate + N2-Formyl-N1-(5-phospho-D-ribosyl)glycinamide  (cytosol)

23. MNXR33992
   H2O + L-Glutamate + H+ + 2,3,4,5-Tetrahydrodipicolinate -> LL-2,6-Diaminoheptanedioate + 2-Oxoglutarate  (cytosol)

24. ACONT1
   Citrate <-> H2O + cis-Aconitate  (cytosol)

25. ACONT2
   cis-Aconitate + H2O <-> Isocitrate  (cytosol)

26. shikimate dehydrogenase (SHK3D)
   H+ + NADPH + 3-Dehydroshikimate -> NADP+ + Shikimate  (cytosol)

27. Glycolate oxidase (nadh) (GLYCTO_syn)
   NAD+ + Glycolate -> H+ + NADH + Glyoxylate  (cytosol)

28. serine-glyoxilate aminotransferase(2) (SPT_syn2)
   L-Alanine + Glyoxylate <-> Pyruvate + Glycine  (cytosol)

29. BiomassProtein
   0.0849442 L-Alanine + 0.050423 L-Arginine + 0.0405602 L-Asparagine + 0.050323 L-Aspartate + 0.00996374 L-Cysteine + 0.0556556 L-Glutamine + 0.0605881 L-Glutamate + 0.0738726 Glycine + 0.018619 L-Histidine + 0.0628011 L-Isoleucine + 0.114131 L-Leucine + 0.0418688 L-Lysine + 0.0196255 L-Methionine + 0.040158 L-Phenylalanine + 0.0513274 L-Proline + 0.0580707 L-Serine + 0.0549512 L-Threonine + 0.0154991 L-Tryptophan + 0.0291865 L-Tyrosine + 0.0674315 L-Valine + 4.32 ATP + 4.32 H2O -> 4.32 ADP + 4.32 Phosphate + 4.32 H+ + Biomass Protein  (cytosol)

30. L-alanine dehydrogenase (ALAD_syn)
   H+ + NADH + Pyruvate + Ammonium -> NAD+ + H2O + L-Alanine  (cytosol)

31. Acetyl-CoA ACP transacylase (ACOATA_syn)
   acyl carrier protein + Acetyl-CoA <-> CoA + Acetyl-ACP  (cytosol)

32. Glucose-6-phosphate isomerase (2) (PGI2)
   D-Glucose 6-phosphate <-> D-Fructose 6-phosphate  (cytosol)

33. protochlorophyllide oxidoreductase (POR)
   H+ + NADPH + Protochlorophyllide -> NADP+ + Chlorophyllide a  (cytosol)

34. BiomassIon
   0.726986 potassium + 0.0488094 Ammonium + 0.0325395 magnesium + 0.0193863 Calcium + 0.0292857 Fe2+ + 0.0292857 Fe3+ + 0.0129242 Cu2+ + 0.0130144 Mn2+ + 0.0130157 Molybdate + 0.0130157 Co2+ + 0.0129242 Zinc + 0.0162712 Sulfate + 0.0162712 Phosphate + 0.0162712 Sodium -> Biomass Ion  (cytosol)

35. dihydoorotic acid dehydrogenase (DHORD)
   O2 + (S)-Dihydroorotate <-> Hydrogen peroxide + Orotate  (cytosol)

36. threonine-phosphate synthase (THRPS)
   ATP + L-Threonine -> ADP + H+ + L-Threonine O-3-phosphate  (cytosol)

37. 3-phosphoshikimate 1-carboxyvinyltransferase, irreversible (PSCVTi)
   Phosphoenolpyruvate + Shikimate 5-phosphate -> Phosphate + 5-O-(1-Carboxyvinyl)-3-phosphoshikimate  (cytosol)

38. BiomassDNA
   0.260952 dATP + 0.23825 dCTP + 0.238944 dGTP + 0.261854 dTTP + 3.36 ATP + 3.36 H2O -> 3.36 ADP + 3.36 Phosphate + 3.36 H+ + Diphosphate + Biomass DNA  (cytosol)

39. L-Arginine deiminase (ARGD)
   H2O + L-Arginine -> Ammonium + L-Citrulline  (cytosol)

40. BiomassRNA
   2.66686 ATP + 0.259035 UTP + 0.234046 CTP + 0.250058 GTP + 2.41 H2O -> 2.41 ADP + 2.41 Phosphate + 2.41 H+ + Diphosphate + Biomass RNA  (cytosol)

41. O-Acetyl-L-homoserine acetate-lyase (adding methanethiol) (METACH)
   Hydrogen sulfide + O Acetyl L homoserine -> H+ + Acetate + L-Homocysteine  (cytosol)

42. BiomassLPS
   Lipid A Disaccharide -> Biomass LPS  (cytosol)

43. 3-hydroxyisobutyrate dehydrogenase (HIBD_syn)
   NAD+ + 3-Hydroxy-2-methylpropanoate -> H+ + NADH + (S)-Methylmalonate semialdehyde  (cytosol)

44. BiomassPigment
   0.147453 gamma-Carotene + 0.31261 beta-Carotene + 0.265419 Zeaxanthin + 0.230031 Echinenone + 0.00132253 gamma-Tocopherol + 0.0240463 alpha-Tocopherol + 0.0204399 delta-Tocopherol + 0.00132253 beta-Tocopherol -> Biomass Pigment  (cytosol)

45. deoxyadenylate kinase (ADK_syn)
   ATP + dAMP <-> ADP + dADP  (cytosol)

46. glyceraldehyde-3-phosphate dehydrogenase (GAPDi)
   NAD+ + Phosphate + Glyceraldehyde 3-phosphate -> H+ + NADH + 3-Phospho-D-glyceroyl phosphate  (cytosol)

47. dethiobiotin synthase (DBTSr)
   ATP + CO2 + 7,8-Diaminononanoate <-> ADP + 3 H+ + Phosphate + Dethiobiotin  (cytosol)